A KEGG organism pathway
Organism: Bipolaris sorokiniana (Eukaryotes > Fungi > Ascomycetes > Dothideomycetes)
The steps and any description are KEGG's general ones. This genome's genes are matched to them by orthology.

[Reactions]
  Benzoate => 4-Hydroxybenzoate. Benzoate + [Reduced NADPH---hemoprotein reductase] + Oxygen <=> 4-Hydroxybenzoate + [Oxidized NADPH---hemoprotein reductase] + H2O (R01295, EC 1.14.14.92). Catalysed by benzoate 4-monooxygenase: COCSADRAFT_120080.
  Phenol => 4-Hydroxybenzoate. 4-Hydroxybenzoate <=> Phenol + CO2 (R01238, EC 4.1.1.61). Catalysed by flavin prenyltransferase: COCSADRAFT_199437.
  epsilon-Caprolactone => 6-Hydroxyhexanoic acid. epsilon-Caprolactone + H2O <=> 6-Hydroxyhexanoic acid (R03751, EC 3.1.1.17). Catalysed by gluconolactonase: COCSADRAFT_36639, COCSADRAFT_36796, COCSADRAFT_37253.
  6-Hydroxyhexanoic acid => Adipate semialdehyde. 6-Hydroxyhexanoic acid + NADP+ <=> Adipate semialdehyde + NADPH + H+ (R05231, EC 1.1.1.2). Catalysed by alcohol dehydrogenase (NADP+): COCSADRAFT_166068, COCSADRAFT_37699, COCSADRAFT_37834.
  1-Hydroxymethylnaphthalene => 1-Naphthaldehyde. 1-Hydroxymethylnaphthalene + NAD+ <=> 1-Naphthaldehyde + NADH + H+ (R06917, EC 1.1.1.1). Catalysed by S-(hydroxymethyl)glutathione dehydrogenase / alcohol dehydrogenase: COCSADRAFT_128373; alcohol dehydrogenase, propanol-preferring: COCSADRAFT_102345, COCSADRAFT_105805, COCSADRAFT_169041, COCSADRAFT_31931, COCSADRAFT_341489, COCSADRAFT_91429.
  (2-Naphthyl)methanol => 2-Naphthaldehyde. (2-Naphthyl)methanol + NAD+ <=> 2-Naphthaldehyde + NADH + H+ (R06927, EC 1.1.1.1). Catalysed by S-(hydroxymethyl)glutathione dehydrogenase / alcohol dehydrogenase: COCSADRAFT_128373; alcohol dehydrogenase, propanol-preferring: COCSADRAFT_102345, COCSADRAFT_105805, COCSADRAFT_169041, COCSADRAFT_31931, COCSADRAFT_341489, COCSADRAFT_91429.

The pathway described above: Degradation of aromatic compounds - Bipolaris sorokiniana
KEGG pathway bsc01220
Class: Pathway map
